AGORA2 Escherichia coli PA47: Citric acid cycle
Organism: Escherichia coli PA47
23 reactions and 31 genes.

1. aconitase (half-reaction A, Citrate hydro-lyase) (ACONTa), EC 4.2.1.3
   Citrate <=> cis-Aconitate + H2O  (cytosol)
   Genes: BC45_RS22575 or (BC45_RS15660 and BC45_RS15660)

2. aconitase (half-reaction B, Isocitrate hydro-lyase) (ACONTb), EC 4.2.1.3
   cis-Aconitate + H2O <=> Isocitrate  (cytosol)
   Genes: BC45_RS22575 or (BC45_RS15660 and BC45_RS15660)

3. isocitrate dehydrogenase NAD irreversible (ICDHxi)
   Isocitrate + NAD+ => 2-Oxoglutarate + CO2 + NADH  (cytosol)

4. 2-oxoglutarate dehydrogenase (r0163c), EC 1.2.4.2
   2-Oxoglutarate + H+ + Thiamine diphosphate => 3-Carboxy-1-hydroxypropyl-ThPP + CO2  (cytosol)
   Genes: 1005512.3.294_13.peg or 1005512.3.965_11.peg or 1005512.3.966_12.peg

5. 3-Carboxy-1-hydroxypropyl-ThPP:lipoamide (3CARLPDH), EC 1.2.4.2
   3-Carboxy-1-hydroxypropyl-ThPP + lipoamide <=> S-Succinyldihydrolipoamide + Thiamine diphosphate  (cytosol)
   Genes: 1005512.3.294_13.peg or 1005512.3.965_11.peg or 1005512.3.966_12.peg

6. Isocitrate Dehydrogenase (NADP) (ICDHy), EC 1.1.1.42
   Isocitrate + NADP+ => 2-Oxoglutarate + CO2 + NADPH  (cytosol)
   Genes: 1005512.3.1666_7.peg

7. Isocitrate lyase (ICL), EC 4.1.3.1
   Isocitrate => glyoxylate + Succinate  (cytosol)
   Genes: 1005512.3.4733_41.peg

8. succinate dehydrogenase (SUCD1i)
   FAD + Succinate => FADH2 + Fumarate  (cytosol)

9. fumarate reductase (FRD2), EC 1.3.99.1
   Fumarate + Menaquinol 8 => Menaquinone 8 + Succinate  (cytosol)
   Genes: 1005512.3.3638_26.peg or 1005512.3.3639_24.peg

10. succinate dehydrogenase (irreversible) (menaquinone8) (SUCDimq)
   Menaquinone 8 + Succinate => Fumarate + Menaquinol 8  (cytosol)
   Genes: 1005512.3.960_29.peg or 1005512.3.961_33.peg

11. fumarate reductase (FRD3), EC 1.3.99.1
   2-Demethylmenaquinol 8 + Fumarate => 2-Demethylmenaquinone 8 + Succinate  (cytosol)
   Genes: 1005512.3.3638_26.peg or 1005512.3.3639_24.peg

12. succinate dehydrogenase (irreversible) (SUCDi), EC 1.3.5.2
   Ubiquinone-8 + Succinate => Fumarate + Ubiquinol-8  (cytosol)
   Genes: 1005512.3.960_29.peg or 1005512.3.961_33.peg

13. fumarate reductase (FRD7), EC 1.3.99.1
   Fumarate + Ubiquinol-8 => Ubiquinone-8 + Succinate  (cytosol)

14. succinyl-CoA synthetase (ADP-forming) (SUCOAS), EC 6.2.1.5
   ATP + CoA + Succinate <=> ADP + phosphate + Succinyl-CoA  (cytosol)
   Genes: 1005512.3.967_21.peg or 1005512.3.968_20.peg

15. succinyl-CoA:enzyme N6-(dihydrolipoyl)lysine S-succinyltransferase, irreversible (r0556ci)
   dihydrolipoamide + Succinyl-CoA => S-Succinyldihydrolipoamide + CoA  (cytosol)
   Genes: 1005512.3.294_13.peg or 1005512.3.965_11.peg or 1005512.3.966_12.peg

16. Fumarase (FUM), EC 4.2.1.2
   Fumarate + H2O <=> L-malate  (cytosol)
   Genes: 1005512.3.2130_36.peg or 1005512.3.2131_34.peg or 1005512.3.3625_36.peg or 1005512.3.4931_35.peg or 1005512.3.972_37.peg

17. (S)-Malate:FAD oxidoreductase, irreversible (MALFADOi)
   FAD + L-malate => FADH2 + Oxaloacetate  (cytosol)
   Genes: BC45_RS10540

18. Malate Dehydrogenase (MDH), EC 1.1.1.299, 1.1.1.37
   L-malate + NAD+ <=> H+ + NADH + Oxaloacetate  (cytosol)
   Genes: 1005512.3.3934_38.peg

19. Oxaloacetate synthase, reversible (OAASr), EC 2.3.3.1, 2.3.3.3, 4.1.3.7
   Citrate + CoA + H+ <=> Acetyl-CoA + H2O + Oxaloacetate  (cytosol)
   Genes: 1005512.3.957.peg

20. phosphoenolpyruvate carboxykinase (PPCK), EC 4.1.1.49
   ATP + Oxaloacetate => ADP + CO2 + Phosphoenolpyruvate  (cytosol)

21. malic enzyme (NAD) (ME1), EC 1.1.1.38
   L-malate + NAD+ => CO2 + NADH + Pyruvate  (cytosol)
   Genes: BC45_RS14880

22. Citrate Lyase (CITL), EC 4.1.3.6
   Citrate => Acetate + Oxaloacetate  (cytosol)
   Genes: BC45_RS20050 or BC45_RS20055 or BC45_RS20045

23. succinate dehyrdogenase (SUCD4), EC 1.3.99.1
   FADH2 + Ubiquinone-8 <=> FAD + Ubiquinol-8  (cytosol)
   Genes: ((BC45_RS19590 or BC45_RS07420) and (BC45_RS07425 or BC45_RS19585)) or BC45_RS0124410 or BC45_RS19595

Genes: 1005512.3.294_13.peg, 1005512.3.965_11.peg, 1005512.3.966_12.peg, BC45_RS22575, BC45_RS15660, BC45_RS20050, BC45_RS20055, BC45_RS20045, 1005512.3.3638_26.peg, 1005512.3.3639_24.peg, 1005512.3.2130_36.peg, 1005512.3.2131_34.peg, 1005512.3.3625_36.peg, 1005512.3.4931_35.peg, 1005512.3.972_37.peg, 1005512.3.1666_7.peg, 1005512.3.4733_41.peg, BC45_RS10540, 1005512.3.3934_38.peg, BC45_RS14880, 1005512.3.957.peg, BC45_RS19590, BC45_RS07420, BC45_RS07425, BC45_RS19585, BC45_RS0124410, BC45_RS19595, 1005512.3.960_29.peg, 1005512.3.961_33.peg, 1005512.3.967_21.peg, 1005512.3.968_20.peg